One subsystem of AGORA2 Bacillus cereus VD118, a genome-scale metabolic model of Bacillus cereus VD118, version 2.01: 3 reactions and 3 genes.

reaction | equation | compartment | EC | gene rule | PMID
2-Isopentenyl-diphosphate:ATP delta2-isopentenyltransferase | ATP + Dimethylallyl diphosphate + H+ <=> Isopentenyladenosine-5-triphosphate + Diphosphate | cytosol | - | WP_002107320.1 or IIQ_RS28690 | -
2-Isopentenyl-diphosphate:ADP delta2-isopentenyltransferase | ADP + Dimethylallyl diphosphate + H+ <=> Isopnetenyladenosine-5-diphosphate + Diphosphate | cytosol | - | IIQ_RS28690 or WP_002107320.1 | -
Thiazole tautomerase (TenI) | 2-[(2R,5Z)-2-Carboxy-4-methylthiazol-5(2H)-ylidene]ethyl phosphate <=> 4-Methyl-5-[2-(phosphonooxy)ethyl]-1,3-thiazole-2-carboxylate | cytosol | - | 1053231.3.794_3.peg | -

Genes: WP_002107320.1, IIQ_RS28690, 1053231.3.794_3.peg

Subsystem: Zeatin biosynthesis